De Novo Triacylglycerol Biosynthesis TG(i-24:0/i-22:0/a-13:0) (PW168061)

Organism: Bos taurus
Category: Metabolic
Propagated by homology from PW044180

Summary:
A triglyceride (TG, triacylglycerol, TAG, or triacylglyceride) is an ester derived from glycerol and three fatty acids. Triglycerides are the main constituents of body fat in humans and other animals, as well as vegetable fat. They are also present in the blood to enable the bidirectional transference of adipose fat and blood glucose from the liver, and are a major component of human skin oils. (Wikipedia) De novo biosynthesis of triglycerides is also known as the phosphatidic acid pathway, and it is mainly associated with the liver and adipose tissue. All membrane-localized enzymes are coloured dark green in the image. First, dihydroxyacetone phosphate (or glycerone phosphate) from glycolysis is used by the cytosolic enzyme glycerol-3-phosphate dehydrogenase [NAD(+)] to synthesize sn-glycerol 3-phosphate. Second, the mitochondrial outer membrane enzyme glycerol-3-phosphate acyltransferase esterifies an acyl-group to the sn-1 position of sn-glycerol 3-phosphate to form 1-acyl-sn-glycerol 3-phosphate (lysophosphatidic acid or LPA). The next three steps are localized to the endoplasmic reticulum membrane. The enzyme 1-acyl-sn-glycerol-3-phosphate acyltransferase converts LPA into phosphatidic acid (1,2-diacyl-sn-glycerol 3-phosphate) by esterifying an acyl-group to the sn-2 position of the glycerol backbone. Next, magnesium-dependent phosphatidate phosphatase catalyzes the conversion of phosphatidic acid into diacylglycerol. Last, the enzyme diacylglycerol O-acyltransferase synthesizes triacylglycerol from diacylglycerol and a fatty acyl-CoA.

Reactions among these elements:
1. Dihydroxyacetone phosphate + NADH => Glycerol 3-phosphate + NAD; enzyme: Glycerol-3-phosphate dehydrogenase [NAD(+)], cytoplasmic (GPD1)
2. Isotetracosanoyl-CoA + Glycerol 3-phosphate => Coenzyme A + LysoPA(i-24:0/0:0); enzyme: Glycerol-3-phosphate acyltransferase (GNPAT)
3. LysoPA(i-24:0/0:0) + Isodocosanoyl-CoA => Coenzyme A + PA(i-24:0/i-22:0); enzyme: 1-Acyl-sn-glycerol-3-phosphate acyltransferase
4. PA(i-24:0/i-22:0) + Water => DG(i-24:0/i-22:0/0:0) + Phosphate; enzyme: Phosphatidate phosphatase
5. DG(i-24:0/i-22:0/0:0) + Anteisotridecanoyl-CoA => TG(i-24:0/i-22:0/a-13:0) + Coenzyme A; enzyme: Diacylglycerol O-acyltransferase

Proteins:
Glycerol-3-phosphate dehydrogenase [NAD(+)], cytoplasmic (GPD1, Q5EA88); Glycerol-3-phosphate dehydrogenase [NAD(+)], cytoplasmic (GPD1, Q2HJE6); Glycerol-3-phosphate acyltransferase; 1-acyl-sn-glycerol-3-phosphate acyltransferase

Genes in the diagram:
GPAM, AGPAT1, LPIN1, DGAT1

Metabolites:
Anteisotridecanoyl-CoA; Coenzyme A; DG(i-24:0/i-22:0/0:0); Dihydroxyacetone phosphate; Glycerol 3-phosphate; Hydrogen Ion; Isodocosanoyl-CoA; Isotetracosanoyl-CoA; LysoPA(i-24:0/0:0); NAD; NADH; PA(i-24:0/i-22:0); Phosphate; TG(i-24:0/i-22:0/a-13:0); Water